Butanoate metabolism in Lactobacillus fermentum IFO 3956
Subsystem of AGORA2 Lactobacillus fermentum IFO 3956, a genome-scale metabolic model of Lactobacillus fermentum IFO 3956, version 2.01. It holds 5 reactions and 4 genes.
Reactions are grouped by the subsystem they have in other AGORA2 strains.

reaction | equation | compartment | EC | gene rule | PMID
ACLDC: acetolactate decarboxylase | (S)-2-Acetolactate + H+ -> (R)-Acetoin + CO2 | cytoplasm | 4.1.1.5 | 334390.12.peg.473 | -
BTDD_RR: R R butanediol dehydrogenase | R R 2 3 Butanediol + NAD+ <-> (R)-Acetoin + H+ + NADH | cytoplasm | 1.1.1.4 | 334390.12.peg.1704 | -
PHPB2i: acetoacetyl-CoA reductase reversible | Acetoacetyl-CoA + H+ + NADPH -> (S)-3-hydroxybutanoyl-CoA(4-) + NADP+ | cytoplasm | - | 334390.12.peg.1160 | -
SSALxr: succinate-semialdehyde dehydrogenase (NAD), reversible | H2O + NAD+ + Succinic semialdehyde <-> 2 H+ + NADH + Succinate | cytoplasm | 1.2.1.16, 1.2.1.24 | 334390.12.peg.47 | -
SSALyr: succinate-semialdehyde dehydrogenase (NADP), reversible | H2O + NADP+ + Succinic semialdehyde <-> 2 H+ + NADPH + Succinate | cytoplasm | 1.2.1.16 | 334390.12.peg.47 | -